One subsystem of Path2Models BMID000000142121, a genome-scale metabolic model of Bacillus subtilis XF-1: 1 reaction and 1 gene.
The model assigns no subsystems; reactions are grouped by the KEGG pathway of their KEGG reaction, so a group may be only a fragment of its pathway. Arrows are two-way because the pipeline did not curate directions.

- Dimethylallyl diphosphate + polynucleotide <-> diphosphate(3-) + tRNA containing 6-isopentenyladenosine in the intracellular. delta2-isopentenyl-diphosphate:tRNA isopentenyltransferase (EC 2.5.1.75, 2.5.1.8), encoded by C663_1782.

Subsystem: Zeatin biosynthesis